Peroxisome - Picosynechococcus sp. PCC 7003
KEGG pathway syl04146
Organism: Picosynechococcus sp. PCC 7003 (Prokaryotes > Bacteria > Cyanobacteriota > Picosynechococcus)
Genes are placed on KEGG's reference pathway by orthology. The organism may not use every step.
Class: Cellular Processes > Transport and catabolism

Peroxisomes are essential organelles that play a key role in redox signalling and lipid homeostasis. They contribute to many crucial metabolic processes such as fatty acid oxidation, biosynthesis of ether lipids and free radical detoxification. The biogenesis of peroxisomes starts with the early peroxins PEX3, PEX16 and PEX19 and proceeds via several steps. The import of membrane proteins into peroxisomes needs PEX19 for recognition, targeting and insertion via docking at PEX3. Matrix proteins in the cytosol are recognized by peroxisomal targeting signals (PTS) and transported to the docking complex at the peroxisomal membrane. Peroxisomes' deficiencies lead to severe and often fatal inherited peroxisomal disorders (PD). PDs are usually classified in two groups. The first group is disorders of peroxisome biogenesis which include Zellweger syndrome, and the second group is single peroxisomal enzyme deficiencies.

Genes
  AWQ21_04095: long-chain fatty acid--CoA ligase [K01897; EC 6.2.1.3]
  AWQ21_00900: alanine--glyoxylate aminotransferase [K00830; EC 2.6.1.44, 2.6.1.45, 2.6.1.51]
  AWQ21_05440: isocitrate dehydrogenase, NADP-dependent [K00031; EC 1.1.1.42]
  AWQ21_01220: superoxide dismutase [K04564; EC 1.15.1.1]
